Glycolysis / Gluconeogenesis in Lactobacillus gasseri
Subsystem of Lactobacillus gasseri strain PSS7772D (Tjmoutinho/Lactobacillus), a genome-scale metabolic model of Lactobacillus gasseri. It holds 17 reactions and 31 genes.
The model file names no subsystems; reactions are grouped by the subsystem or pathway that their identifiers have in BiGG, VMH, KEGG or MetaCyc, so a group may be only a fragment of its pathway.

reaction | equation | compartment | EC | gene rule | PMID
rxn00247_c: ATP:oxaloacetate carboxy-lyase (transphosphorylating;phosphoenolpyruvate-forming) | ATP + Oxaloacetate -> ADP + CO2 + Phosphoenolpyruvate | cytosol | 4.1.1.49 | 1596__SBML_DOT$SBML_DOT__peg_._1928 | -
rxn00519_c: ITP:oxaloacetate carboxy-lyase (adding ITP; phosphoenolpyruvate-forming) | Oxaloacetate + ITP <-> CO2 + Phosphoenolpyruvate + IDP | cytosol | 4.1.1.32 | 1596__SBML_DOT$SBML_DOT__peg_._552 | -
rxn00148_c: ATP:pyruvate 2-O-phosphotransferase | ATP + Pyruvate <-> ADP + Phosphoenolpyruvate + H+ | cytosol | 2.7.1.40 | 1596__SBML_DOT$SBML_DOT__peg_._17 | -
rxn00459_c: 2-phospho-D-glycerate hydro-lyase (phosphoenolpyruvate-forming) | 2-Phospho-D-glycerate <-> H2O + Phosphoenolpyruvate | cytosol | 4.2.1.11 | 1596__SBML_DOT$SBML_DOT__peg_._524 or 1596__SBML_DOT$SBML_DOT__peg_._658 or 1596__SBML_DOT$SBML_DOT__peg_._659 or 1596__SBML_DOT$SBML_DOT__peg_._660 or 1596__SBML_DOT$SBML_DOT__peg_._795 | -
rxn03482_c: Salicin 6-phosphate glucohydrolase | H2O + Salicin-6P -> beta-D-Glucose 6-phosphate + Saligenin | cytosol | 3.2.1.86 | (1596__SBML_DOT$SBML_DOT__peg_._1126 or 1596__SBML_DOT$SBML_DOT__peg_._1127 or 1596__SBML_DOT$SBML_DOT__peg_._1183 or 1596__SBML_DOT$SBML_DOT__peg_._1659 or 1596__SBML_DOT$SBML_DOT__peg_._178 or 1596__SBML_DOT$SBML_DOT__peg_._1784 or 1596__SBML_DOT$SBML_DOT__peg_._183 or 1596__SBML_DOT$SBML_DOT__peg_._184 or 1596__SBML_DOT$SBML_DOT__peg_._189 or 1596__SBML_DOT$SBML_DOT__peg_._749) or (1596__SBML_DOT$SBML_DOT__peg_._1126 or 1596__SBML_DOT$SBML_DOT__peg_._1127 or 1596__SBML_DOT$SBML_DOT__peg_._1183 or 1596__SBML_DOT$SBML_DOT__peg_._1659 or 1596__SBML_DOT$SBML_DOT__peg_._178 or 1596__SBML_DOT$SBML_DOT__peg_._1784 or 1596__SBML_DOT$SBML_DOT__peg_._183 or 1596__SBML_DOT$SBML_DOT__peg_._184 or 1596__SBML_DOT$SBML_DOT__peg_._189 or 1596__SBML_DOT$SBML_DOT__peg_._749) | -
rxn02380_c: beta-D-Glucose 6-phosphate ketol-isomerase | beta-D-Glucose 6-phosphate <-> D-fructose-6-phosphate | cytosol | 5.3.1.9 | 1596__SBML_DOT$SBML_DOT__peg_._587 | -
rxn01977_c: alpha-D-Glucose 6-phosphate ketol-isomerase | D-glucose-6-phosphate <-> beta-D-Glucose 6-phosphate | cytosol | 5.1.3.15, 5.3.1.9 | 1596__SBML_DOT$SBML_DOT__peg_._587 | -
rxn00781_c: D-Glyceraldehyde-3-phosphate:NAD+ oxidoreductase(phosphorylating) | NAD + Phosphate + Glyceraldehyde3-phosphate <-> NADH + H+ + 1,3-Bisphospho-D-glycerate | cytosol | 1.2.1.12, 1.2.1.59 | 1596__SBML_DOT$SBML_DOT__peg_._521 | -
rxn01100_c: ATP:3-phospho-D-glycerate 1-phosphotransferase | ATP + 3-Phosphoglycerate <-> ADP + 1,3-Bisphospho-D-glycerate | cytosol | 2.7.2.3 | 1596__SBML_DOT$SBML_DOT__peg_._522 | -
rxn00305_c: GTP:oxaloacetate carboxy-lyase (adding GTP;phosphoenolpyruvate-forming) | Oxaloacetate + GTP -> CO2 + GDP + Phosphoenolpyruvate | cytosol | 4.1.1.32 | 1596__SBML_DOT$SBML_DOT__peg_._552 | -
rxn00499_c: (S)-Lactate:NAD+ oxidoreductase | NAD + L-Lactate <-> NADH + Pyruvate + H+ | cytosol | 1.1.1.27 | (1596__SBML_DOT$SBML_DOT__peg_._1744 or 1596__SBML_DOT$SBML_DOT__peg_._1795 or 1596__SBML_DOT$SBML_DOT__peg_._678 or 1596__SBML_DOT$SBML_DOT__peg_._806) or (1596__SBML_DOT$SBML_DOT__peg_._1744 or 1596__SBML_DOT$SBML_DOT__peg_._1795 or 1596__SBML_DOT$SBML_DOT__peg_._678 or 1596__SBML_DOT$SBML_DOT__peg_._806) | -
rxn00747_c: D-glyceraldehyde-3-phosphate aldose-ketose-isomerase | Glyceraldehyde3-phosphate <-> Glycerone-phosphate | cytosol | 5.3.1.1 | 1596__SBML_DOT$SBML_DOT__peg_._523 | -
rxn03481_c: Arbutin 6-phosphate glucohydrolase | H2O + Arbutin-6P -> Quinol + beta-D-Glucose 6-phosphate | cytosol | 3.2.1.86 | (1596__SBML_DOT$SBML_DOT__peg_._1126 or 1596__SBML_DOT$SBML_DOT__peg_._1127 or 1596__SBML_DOT$SBML_DOT__peg_._1183 or 1596__SBML_DOT$SBML_DOT__peg_._1659 or 1596__SBML_DOT$SBML_DOT__peg_._178 or 1596__SBML_DOT$SBML_DOT__peg_._1784 or 1596__SBML_DOT$SBML_DOT__peg_._183 or 1596__SBML_DOT$SBML_DOT__peg_._184 or 1596__SBML_DOT$SBML_DOT__peg_._189 or 1596__SBML_DOT$SBML_DOT__peg_._749) or (1596__SBML_DOT$SBML_DOT__peg_._1126 or 1596__SBML_DOT$SBML_DOT__peg_._1127 or 1596__SBML_DOT$SBML_DOT__peg_._1183 or 1596__SBML_DOT$SBML_DOT__peg_._1659 or 1596__SBML_DOT$SBML_DOT__peg_._178 or 1596__SBML_DOT$SBML_DOT__peg_._1784 or 1596__SBML_DOT$SBML_DOT__peg_._183 or 1596__SBML_DOT$SBML_DOT__peg_._184 or 1596__SBML_DOT$SBML_DOT__peg_._189 or 1596__SBML_DOT$SBML_DOT__peg_._749) | -
rxn01106_c: 2-Phospho-D-glycerate 2,3-phosphomutase | 2-Phospho-D-glycerate <-> 3-Phosphoglycerate | cytosol | 5.4.2.1, 5.4.2.11, 5.4.2.12 | 1596__SBML_DOT$SBML_DOT__peg_._1910 or 1596__SBML_DOT$SBML_DOT__peg_._737 | -
rxn00543_c: Ethanol:NAD+ oxidoreductase | NAD + Ethanol <-> NADH + H+ + Acetaldehyde | cytosol | 1.1.1.1, 1.1.1.71 | 1596__SBML_DOT$SBML_DOT__peg_._1154 or 1596__SBML_DOT$SBML_DOT__peg_._1154 | -
rxn00704_c: alpha-D-Glucose 1-phosphate 1,6-phosphomutase | Glucose-1-phosphate <-> D-glucose-6-phosphate | cytosol | 5.4.2.2, 5.4.2.5 | 1596__SBML_DOT$SBML_DOT__peg_._158 | -
rxn01171_c: D-glucose 1-epimerase | D-Glucose <-> beta-D-Glucose | cytosol | 5.1.3.3 | 1596__SBML_DOT$SBML_DOT__peg_._510 | -

Genes: 1596__SBML_DOT$SBML_DOT__peg_._1928, 1596__SBML_DOT$SBML_DOT__peg_._552, 1596__SBML_DOT$SBML_DOT__peg_._17, 1596__SBML_DOT$SBML_DOT__peg_._1126, 1596__SBML_DOT$SBML_DOT__peg_._1127, 1596__SBML_DOT$SBML_DOT__peg_._1183, 1596__SBML_DOT$SBML_DOT__peg_._1659, 1596__SBML_DOT$SBML_DOT__peg_._178, 1596__SBML_DOT$SBML_DOT__peg_._1784, 1596__SBML_DOT$SBML_DOT__peg_._183, 1596__SBML_DOT$SBML_DOT__peg_._184, 1596__SBML_DOT$SBML_DOT__peg_._189, 1596__SBML_DOT$SBML_DOT__peg_._749, 1596__SBML_DOT$SBML_DOT__peg_._521, 1596__SBML_DOT$SBML_DOT__peg_._587, 1596__SBML_DOT$SBML_DOT__peg_._1744, 1596__SBML_DOT$SBML_DOT__peg_._1795, 1596__SBML_DOT$SBML_DOT__peg_._678, 1596__SBML_DOT$SBML_DOT__peg_._806, 1596__SBML_DOT$SBML_DOT__peg_._523, 1596__SBML_DOT$SBML_DOT__peg_._522, 1596__SBML_DOT$SBML_DOT__peg_._1910, 1596__SBML_DOT$SBML_DOT__peg_._737, 1596__SBML_DOT$SBML_DOT__peg_._1154, 1596__SBML_DOT$SBML_DOT__peg_._524, 1596__SBML_DOT$SBML_DOT__peg_._658, 1596__SBML_DOT$SBML_DOT__peg_._659, 1596__SBML_DOT$SBML_DOT__peg_._660, 1596__SBML_DOT$SBML_DOT__peg_._795, 1596__SBML_DOT$SBML_DOT__peg_._158, 1596__SBML_DOT$SBML_DOT__peg_._510